G177_carveme (liaochen1988/Deep_learning_metabolomics_Sergei): Valine, leucine, and isoleucine metabolism
Organism: an organism or community that the file does not name
15 reactions and 5 genes.
The model file names no subsystems; reactions are grouped by the subsystem or pathway that their identifiers have in BiGG, VMH, KEGG or MetaCyc, so a group may be only a fragment of its pathway.

reaction | equation | compartment | EC | gene rule | PMID
Acetolactate synthase | H+ + 2 Pyruvate → (S)-2-Acetolactate + CO2 | cytosol | 2.2.1.6 | - | -
Ketol-acid reductoisomerase (2,3-dihydroxy-3-methylbutanoate) | (R)-2,3-Dihydroxy-3-methylbutanoate + NADP+ ⇌ (S)-2-Acetolactate + H+ + NADPH | cytosol | 1.1.1.383, 1.1.1.86 | PFFPKHCH_00939 | -
Dihydroxy-acid dehydratase (2,3-dihydroxy-3-methylbutanoate) | (R)-2,3-Dihydroxy-3-methylbutanoate → 3-Methyl-2-oxobutanoate + H2O | cytosol | 4.2.1.9 | PFFPKHCH_00936 | -
2-isopropylmalate synthase | 3-Methyl-2-oxobutanoate + Acetyl-CoA + H2O → 3-Carboxy-3-hydroxy-4-methylpentanoate + CoA + H+ | cytosol | 2.3.3.13 | PFFPKHCH_00490 | -
2-isopropylmalate hydratase | 2-Isopropylmaleate + H2O ⇌ 3-Carboxy-3-hydroxy-4-methylpentanoate | cytosol | 4.2.1.33 | - | -
Valine transaminase | 2-Oxoglutarate + L-Valine ⇌ 3-Methyl-2-oxobutanoate + L-Glutamate | cytosol | 2.6.1.42, 2.6.1.6 | PFFPKHCH_00937 | -
Isoleucine transaminase | 2-Oxoglutarate + L-Isoleucine ⇌ (S)-3-Methyl-2-oxopentanoate + L-Glutamate | cytosol | 2.6.1.42 | PFFPKHCH_00937 | -
Leucine transaminase | 2-Oxoglutarate + L-Leucine ⇌ 4-Methyl-2-oxopentanoate + L-Glutamate | cytosol | 2.6.1.42, 2.6.1.6, 2.6.1.67 | PFFPKHCH_00937 | -
3-isopropylmalate dehydrogenase | 3-Carboxy-2-hydroxy-4-methylpentanoate + NAD+ → 3-Carboxy-4-methyl-2-oxopentanoate + H+ + NADH | cytosol | 1.1.1.85 | - | -
2-Oxo-4-methyl-3-carboxypentanoate decarboxylation | 3-Carboxy-4-methyl-2-oxopentanoate + H+ → 4-Methyl-2-oxopentanoate + CO2 | cytosol | 1.1.1.85 | none (spontaneous) | -
3-isopropylmalate dehydratase | 3-Carboxy-2-hydroxy-4-methylpentanoate ⇌ 2-Isopropylmaleate + H2O | cytosol | 4.2.1.33 | - | -
L-threonine deaminase | L-Threonine → 2-Oxobutanoate + Ammonium | cytosol | 4.3.1.19 | PFFPKHCH_00165 | -
2-aceto-2-hydroxybutanoate synthase | 2-Oxobutanoate + H+ + Pyruvate → (S)-2-Aceto-2-hydroxybutanoate + CO2 | cytosol | 2.2.1.6 | - | -
Ketol-acid reductoisomerase (2-Acetolactate) | (S)-2-Aceto-2-hydroxybutanoate + H+ + NADPH ⇌ (R)-2,3-Dihydroxy-3-methylpentanoate + NADP+ | cytosol | 1.1.1.86 | PFFPKHCH_00939 | -
Dihydroxy-acid dehydratase (2,3-dihydroxy-3-methylpentanoate) | (R)-2,3-Dihydroxy-3-methylpentanoate → (S)-3-Methyl-2-oxopentanoate + H2O | cytosol | 4.2.1.9 | PFFPKHCH_00936 | -